Reactions with no subsystem in Escherichia coli 99 0816
Subsystem of AGORA2 Escherichia coli 99 0816, a genome-scale metabolic model of Escherichia coli 99 0816, version 2.01. It holds 39 reactions and 21 genes.

1. ATP synthase (four protons for one ATP), periplasmatic
   ADP [cytosol] + 4 proton [periplasm] + hydrogenphosphate [cytosol] => ATP [cytosol] + Water [cytosol] + 3 proton [cytosol]

2. cytochrome oxidase bd (ubiquinol-8: 2 protons), periplasmatic
   2 proton [cytosol] + 0.5 O2 [cytosol] + Ubiquinol-8 [cytosol] => Water [cytosol] + 2 proton [periplasm] + Ubiquinone-8 [cytosol]

3. formate dehydrogenase (quinone-8: 2 protons), periplasmatic
   Formate [cytosol] + 3 proton [cytosol] + Ubiquinone-8 [cytosol] => Carbon dioxide [cytosol] + 2 proton [periplasm] + Ubiquinol-8 [cytosol]

4. FMNH2-dependent monooxygenase, EC 1.14.14.5
   Reduced FMN + Isethionic acid + O2 => FMN + glycolaldehyde + Water + proton + Sulfite  (cytosol)
   Genes: BC70_RS11455 or WP_000055981.1

5. FMNH2-dependent monooxygenase (methanesulfonate), EC 1.14.14.34, 1.14.14.5, 1.14.14.
   Reduced FMN + methanesulfonate + O2 => formaldehyde + FMN + Water + proton + Sulfite  (cytosol)
   Genes: WP_000055981.1 or BC70_RS11455

6. FMNH2-dependent monooxygenase (ethanesulfonate)
   ethanesulfonate + Reduced FMN + O2 => Acetaldehyde + FMN + Water + proton + Sulfite  (cytosol)
   Genes: BC70_RS11455 or WP_000055981.1

7. FMNH2-dependent monooxygenase (butanesulfonate), EC 1.14.14.5
   butanesulfonate + Reduced FMN + O2 => Butanal + FMN + Water + proton + Sulfite  (cytosol)
   Genes: WP_000055981.1 or BC70_RS11455

8. FMN-dependent monooxygenase (hexanesulfonate)
   Reduced FMN + hexanesulfonate + O2 => FMN + Water + proton + hexanal + Sulfite  (cytosol)
   Genes: WP_000055981.1 or BC70_RS11455

9. FMNH2-dependent monooxygenase (sulfoacetate)
   Reduced FMN + O2 + sulfoacetate => FMN + glyoxylate + Water + proton + Sulfite  (cytosol)
   Genes: BC70_RS11455 or WP_000055981.1

10. Fe2 NAD oxidoreductase
   2 Fe2+ + proton + Nicotinamide adenine dinucleotide <=> 2 Fe3+ + Nicotinamide adenine dinucleotide - reduced  (cytosol)
   Genes: BC70_RS19415

11. bio1
   0.0030965 10-Formyltetrahydrofolate + 0.0030965 2-Demethylmenaquinone 8 + 0.0030965 5-Methyltetrahydrofolate + 0.0030965 acyl carrier protein + 0.025011 Peptidoglycan polymer (n subunits) + 0.0030965 Adenosylcobalamin + 0.42793 L-alanine + 0.0030965 S-Adenosyl-L-methionine + 0.2467 L-arginine + 0.20083 L-asparagine + 0.20083 L-aspartate + 40.1102 ATP + 0.0030965 calcium(2+) + 0.0030965 Chloride + 0.010648 cardiolipin (tetraoctadecanoyl, n-C18:0) + 0.010648 cardiolipin (14-methyl-hexadecanoyl, anteiso-C17) + 0.010648 cardiolipin (15-methyl-hexadecanoyl, iso-C17) + 0.0030965 Coenzyme A + 0.0030965 Co2+ + 0.025011 core oligosaccharide lipid A + 0.084104 CTP + 0.0030965 Cu2+ + 0.076147 L-cysteine + 0.015925 dATP + 0.016117 dCTP + 0.016117 dGTP + DNA replication + 0.02504 dTDP-L-rhamnose + 0.015925 dTTP + 0.0030965 Flavin adenine dinucleotide oxidized + 0.0030965 Fe2+ + 0.0030965 Fe3+ + 0.21909 L-glutamine + 0.21909 L-glutamate + 0.50987 Glycine + 0.0030965 Reduced glutathione + 0.13541 GTP + 35.5403 Water + 0.079264 L-histidine + 0.2418 L-isoleucine + 0.0030965 potassium + 0.02504 KDO(2)-lipid IV(A) with laurate + 0.37539 L-leucine + 0.28544 L-lysine + 0.1278 L-methionine + 0.0030965 magnesium + 0.0030965 Mn2+ + 0.0030965 Menaquinone 8 + 0.0030965 Nicotinamide adenine dinucleotide + 0.0030965 Nicotinamide adenine dinucleotide phosphate + 0.010648 phosphatidylethanolamine (dioctadecanoyl, n-C18:0) + 0.010648 Phosphatidylethanolamine (14-methyl-hexadecanoyl, anteiso-C17) + 0.010648 Phosphatidylethanolamine (15-methyl-hexadecanoyl, iso-C17) + 0.010648 Phosphatidylglycerol (dioctadecanoyl, n-C18:0) + 0.010648 Phosphatidylglycerol (14-methyl-hexadecanoyl, anteiso-C17) + 0.010648 Phosphatidylglycerol (15-methyl-hexadecanoyl, iso-C17) + 0.15452 L-phenylalanine + 0.0030965 Protoheme + 0.18435 L-proline + Protein biosynthesis + 0.0030965 Putrescine + 0.0030965 Pyridoxal 5-phosphate + 0.0030965 Ubiquinone-8 + 0.0030965 Riboflavin + RNA transcription + 0.17946 L-serine + 0.0030965 Siroheme + 0.0030965 sulfate + 0.0030965 Spermidine + 0.0030965 5,6,7,8-Tetrahydrofolate + 0.0030965 Thiamine diphosphate + 0.21107 L-threonine + 0.047202 L-tryptophan + 0.12068 L-tyrosine + 0.025011 Undecaprenyl diphosphate + 0.090832 UTP + 0.35223 L-valine + 0.0030965 Zinc => 0.025011 Peptidoglycan polymer (n-1 subunits) + 40 ADP + 0.0030965 apoprotein + Produced biomass + 0.0030965 Cobinamide + 0.0030965 5,6-Dimethylbenzimidazole + 40 proton + 39.9969 hydrogenphosphate + 0.4846 Diphosphate  (cytosol)

12. flavin reductase (NAD), EC 1.5.1.36, 1.5.1.41
   proton + Nicotinamide adenine dinucleotide - reduced + Riboflavin => Nicotinamide adenine dinucleotide + Reduced riboflavin  (cytosol)
   Genes: BC70_RS20805

13. frdo, EC 1.18.1.2
   Reduced ferredoxin + Nicotinamide adenine dinucleotide phosphate => Oxidized ferredoxin + proton + Nicotinamide adenine dinucleotide phosphate - reduced  (cytosol)
   Genes: WP_000796310.1 or BC70_RS02325 or WP_001287049.1

14. hydrogen:ferredoxin oxidoreductase, EC 1.12.7.2
   Reduced ferredoxin => Oxidized ferredoxin + Hydrogen  (cytosol)

15. hydrogenase (ubiquinone-8: 2 protons), periplasmatic
   Hydrogen [cytosol] + 2 proton [cytosol] + Ubiquinone-8 [cytosol] => 2 proton [periplasm] + Ubiquinol-8 [cytosol]

16. Hydrogenase (menaquinone8: 2 protons), periplasmatic
   Hydrogen [cytosol] + 2 proton [cytosol] + Menaquinone 8 [cytosol] => 2 proton [periplasm] + Menaquinol 8 [cytosol]

17. Cytochrome oxidase, proton pump (Menaquinol), periplasmatic
   4 proton [cytosol] + Menaquinol 8 [cytosol] + 0.5 O2 [cytosol] => Water [cytosol] + 4 proton [periplasm] + Menaquinone 8 [cytosol]

18. NADH dehydrogenase (menaquinone-8 & 0 protons), EC 1.6.5.3
   proton + Menaquinone 8 + Nicotinamide adenine dinucleotide - reduced => Menaquinol 8 + Nicotinamide adenine dinucleotide  (cytosol)
   Genes: BC70_RS17305 or WP_001301763.1

19. cytochrome oxidase bd (menaquinol-8: 2 protons), periplasmatic
   2 proton [cytosol] + Menaquinol 8 [cytosol] + 0.5 O2 [cytosol] => Water [cytosol] + 2 proton [periplasm] + Menaquinone 8 [cytosol]

20. Dimethyl sulfoxide reductase (Menaquinol 8), EC 1.8.5.3
   Dimethyl sulfoxide + Menaquinol 8 => Dimethyl sulfide + Water + Menaquinone 8  (cytosol)
   Genes: (BC70_RS11260 or BC70_RS09145) and (BC70_RS09150 or BC70_RS11265) and (BC70_RS11270 or BC70_RS09155)

21. Dimethyl sulfoxide reductase (Menaquinol), periplasmatic
   Dimethyl sulfoxide [periplasm] + Menaquinol 8 [cytosol] => Dimethyl sulfide [periplasm] + Water [periplasm] + Menaquinone 8 [cytosol]

22. Ammonia-forming cytochrome c nitrite reductase, periplasmic (Menaquinol), periplasmatic
   2 proton [periplasm] + 3 Menaquinol 8 [cytosol] + Nitrite [periplasm] => 2 Water [periplasm] + 3 Menaquinone 8 [cytosol] + Ammonium [periplasm]

23. Nitrate reductase (Menaquinol-8), periplasmatic
   2 proton [cytosol] + Menaquinol 8 [cytosol] + Nitrate [cytosol] => Water [cytosol] + 2 proton [periplasm] + Menaquinone 8 [cytosol] + Nitrite [cytosol]

24. Cytochrome c nitrite reductase, EC 1.7.2.2
   6 Ferricytochrome c + 2 Water + Ammonium <=> 6 Ferrocytochrome C + 8 proton + Nitrite  (cytosol)
   Genes: BC70_RS01715

25. Respiratory nitrate reductase, periplasmic (Menaquinol), periplasmatic
   Menaquinol 8 [cytosol] + Nitrate [periplasm] => Water [periplasm] + Menaquinone 8 [cytosol] + Nitrite [periplasm]

26. Ammonia-forming cytochrome c nitrite reductase, periplasmic (Ubiquinol), periplasmatic
   2 proton [periplasm] + Nitrite [periplasm] + 3 Ubiquinol-8 [cytosol] => 2 Water [periplasm] + Ammonium [periplasm] + 3 Ubiquinone-8 [cytosol]

27. Trimethylamine N-oxide reductase (menaquinol 8), EC 1.6.6.9
   proton + Menaquinol 8 + Trimethylamine N-oxide => Water + Menaquinone 8 + trimethylamine  (cytosol)
   Genes: (BC70_RS11270 or BC70_RS09155) and (BC70_RS11265 or BC70_RS09150) and (BC70_RS09145 or BC70_RS11260)

28. Trimethylamine N-oxide reductase menaquinol 8 (extracellular) irreversible, periplasmatic
   proton [periplasm] + Menaquinol 8 [cytosol] + Trimethylamine N-oxide [periplasm] => Water [periplasm] + Menaquinone 8 [cytosol] + trimethylamine [periplasm]

29. Trimethylamine N-oxide reductase demethylmenaquinol 8 (extracellular), periplasmatic
   2-Demethylmenaquinol 8 [cytosol] + proton [periplasm] + Trimethylamine N-oxide [periplasm] <=> 2-Demethylmenaquinone 8 [cytosol] + Water [periplasm] + trimethylamine [periplasm]

30. Hydrogenase (Demethylmenaquinone-8: 2 protons), EC 1.12.99.6
   2-Demethylmenaquinone 8 + Hydrogen => 2-Demethylmenaquinol 8  (cytosol)
   Genes: (BC70_RS18835 or BC70_RS07190) and (BC70_RS07205 or BC70_RS18830)

31. Dimethyl sulfoxide reductase (Demethylmenaquinol 8), EC 1.8.5.3
   2-Demethylmenaquinol 8 + Dimethyl sulfoxide => 2-Demethylmenaquinone 8 + Dimethyl sulfide + Water  (cytosol)
   Genes: (BC70_RS09145 or BC70_RS11260) and (BC70_RS09150 or BC70_RS11265) and (BC70_RS11270 or BC70_RS09155)

32. NADH dehydrogenase (demethylmenaquinone-8 & 0 protons), EC 1.6.5.3
   2-Demethylmenaquinone 8 + proton + Nicotinamide adenine dinucleotide - reduced => 2-Demethylmenaquinol 8 + Nicotinamide adenine dinucleotide  (cytosol)
   Genes: WP_001301763.1 or BC70_RS17305

33. Dimethyl sulfoxide reductase (2-demethylmenaquinone), periplasmatic
   2-Demethylmenaquinol 8 [cytosol] + Dimethyl sulfoxide [periplasm] => 2-Demethylmenaquinone 8 [cytosol] + Dimethyl sulfide [periplasm] + Water [periplasm]

34. Trimethylamine N-oxide reductase (demethylmenaquinol 8), EC 1.6.6.9
   2-Demethylmenaquinol 8 + proton + Trimethylamine N-oxide => 2-Demethylmenaquinone 8 + Water + trimethylamine  (cytosol)
   Genes: (BC70_RS11260 or BC70_RS09145) and (BC70_RS09150 or BC70_RS11265) and (BC70_RS11270 or BC70_RS09155)

35. NADH dehydrogenase (ubiquinone-8 ), EC 1.6.5.3
   proton + Nicotinamide adenine dinucleotide - reduced + Ubiquinone-8 => Nicotinamide adenine dinucleotide + Ubiquinol-8  (cytosol)
   Genes: BC70_RS17305 or WP_001301763.1

36. NADH dehydrogenase (ubiquinone-8 & 3.5 protons), periplasmatic
   4.5 proton [cytosol] + Nicotinamide adenine dinucleotide - reduced [cytosol] + Ubiquinone-8 [cytosol] => 3.5 proton [periplasm] + Nicotinamide adenine dinucleotide [cytosol] + Ubiquinol-8 [cytosol]

37. Nitrate reductase (Ubiquinol-8), periplasmatic
   2 proton [cytosol] + Nitrate [cytosol] + Ubiquinol-8 [cytosol] => Water [cytosol] + 2 proton [periplasm] + Nitrite [cytosol] + Ubiquinone-8 [cytosol]

38. Respiratory nitrate reductase, periplasmic (Ubiquinol), periplasmatic
   Nitrate [periplasm] + Ubiquinol-8 [cytosol] => Water [periplasm] + Nitrite [periplasm] + Ubiquinone-8 [cytosol]

39. sn-glycerol 3-phosphate:quinone oxidoreductase
   Glycerol 3-phosphate + Chinone <=> Dihydroxyacetone phosphate + Hydroquinone  (cytosol)
   Genes: WP_000448121.1